1262812.0 (lanl/friendlyNets), a genome-scale metabolic model of Clostridium sp. CAG:470: subsystems with one or two reactions
The model file names no subsystems; reactions are grouped by the subsystem or pathway that their identifiers have in BiGG, VMH, KEGG or MetaCyc, so a group may be only a fragment of its pathway.

Methane metabolism
1. ATP:D-fructose-6-phosphate 1-phosphotransferase (rxn00545_c0), EC 2.7.1.11
   D-fructose-6-phosphate + ATP => D-fructose-1,6-bisphosphate + ADP + H+  (cytosol)
   Genes: CDE14019.1
2. D-fructose-1,6-bisphosphate D-glyceraldehyde-3-phosphate-lyase (glycerone-phosphate-forming) (rxn00786_c0), EC 4.1.2.13
   D-fructose-1,6-bisphosphate <=> Glycerone-phosphate + Glyceraldehyde3-phosphate  (cytosol)
   Genes: CDE13742.1

(aminomethyl)phosphonate degradation
1. diphosphate phosphohydrolase (rxn00001_c0), EC 3.6.1.1
   H2O + PPi => 2 Phosphate + H+  (cytosol)
   Genes: CDE14588.1

Taurine and hypotaurine metabolism
1. ATP:acetate phosphotransferase (rxn00225_c0), EC 2.7.2.1, 2.7.2.15
   Acetate + ATP <=> Acetylphosphate + ADP  (cytosol)
   Genes: CDE15238.1 or CDE15239.1
2. acetyl-CoA:phosphate acetyltransferase (rxn00173_c0), EC 2.3.1.8
   Phosphate + Acetyl-CoA <=> CoA + Acetylphosphate  (cytosol)
   Genes: CDE15237.1

Phenylalanine metabolism
1. acetaldehyde:NAD+ oxidoreductase (CoA-acetylating) (rxn00171_c0), EC 1.2.1.10
   Acetaldehyde + NAD + CoA <=> NADH + Acetyl-CoA + H+  (cytosol)
   Genes: CDE13802.1 or CDE13802.1

L-lysine biosynthesis I
1. L-Aspartate-4-semialdehyde hydro-lyase (adding pyruvate and cyclizing) (rxn01644_c0), EC 4.2.1.52
   L-Aspartate4-semialdehyde + Pyruvate => Dihydrodipicolinate + 2 H2O + H+  (cytosol)
   Genes: CDE15198.1

Galactose metabolism
1. ATP:D-tagatose-6-phosphate 1-phosphotransferase (rxn02314_c0), EC 2.7.1.11, 2.7.1.144, 2.7.1.56
   D-Tagatose 6-phosphate + ATP => D-Tagatose 1,6-biphosphate + ADP + H+  (cytosol)
   Genes: CDE14019.1
2. UDPglucose 4-epimerase (rxn00214_c0), EC 5.1.3.2
   UDP-glucose <=> UDP-galactose  (cytosol)
   Genes: CDE14324.1

Starch and sucrose metabolism
1. Maltose:phosphate 1-beta-D-glucosyltransferase (rxn01132_c0), EC 2.4.1.8
   Maltose + Phosphate <=> D-Glucose + beta-D-Glucose 1-phosphate  (cytosol)
   Genes: CDE15111.1

Aminoacyl-tRNA biosynthesis
1. L-Proline:tRNA(Pro) ligase (AMP-forming) (rxn06445_c0), EC 6.1.1.15
   tRNA(Pro) + ATP + L-Proline => L-Prolyl-tRNA(Pro) + PPi + AMP + 2 H+  (cytosol)
   Genes: CDE13874.1

rubber biosynthesis
1. Farnesyl diphosphate:Isopentenyl diphosphate farnesyl cistransferase (rxn03843_c0), EC 2.5.1.-
   Isopentenyldiphosphate + Farnesyldiphosphate => trans,trans,cis-Geranylgeranyl diphosphate + PPi + H+  (cytosol)
   Genes: CDE14400.1

Pantothenate and CoA biosynthesis
1. CoA:apo-[acyl-carrier-protein] pantetheinephosphotransferase (rxn06023_c0), EC 2.7.8.-, 2.7.8.7
   apo-ACP + CoA <=> Adenosine 3-5-bisphosphate + ACP  (cytosol)
   Genes: CDE14428.1

Glutathione metabolism
1. L-cysteinylglycine dipeptidase (rxn00650_c0), EC 3.4.11.1, 3.4.11.2, 3.4.11.23
   H2O + Cys-Gly <=> Glycine + L-Cysteine  (cytosol)
   Genes: CDE14342.1 or CDE14531.1 or CDE15133.1

D-Alanine metabolism
1. alanine racemase (rxn00283_c0), EC 5.1.1.1
   L-Alanine <=> D-Alanine  (cytosol)
   Genes: CDE15190.1
2. D-AlanineD-Alanine ligase (ADP-forming) (rxn00851_c0), EC 6.3.2.4
   ATP + 2 D-Alanine => ADP + Phosphate + H+ + Ala-Ala  (cytosol)
   Genes: CDE14177.1

Butanoate metabolism
1. Acetoacetate:CoA ligase (AMP-forming) (rxn00988_c0), EC 6.2.1.16
   Acetoacetate + ATP + CoA => Acetoacetyl-CoA + PPi + AMP + H+  (cytosol)
   Genes: CDE14670.1 or CDE14453.1 or CDE15118.1

Sulfur metabolism
1. adenosine 3',5'-bisphosphate,sulfite:oxidized-thioredoxin oxidoreductase (3'-phosphoadenosine-5'-phosphosulfate -forming) (rxn05239_c0), EC 1.8.4.8
   3-phosphoadenylylsulfate + trdrd => Sulfite + Adenosine 3-5-bisphosphate + H+ + trdox  (cytosol)
   Genes: CDE15259.1

enterobacterial common antigen biosynthesis
1. UDP-N-acetyl-D-glucosamine:undecaprenyl-phosphate N-acetyl-D-glucosamine phosphotransferase (rxn08040_c0), EC 2.7.8.33
   UDP-N-acetylglucosamine + Undecaprenylphosphate <=> Undecaprenyl diphospho N-acetyl-glucosamine + UMP  (cytosol)
   Genes: CDE14590.1

Thiamine metabolism
1. 1-Deoxy-D-xylulose-5-phosphate pyruvate-lyase (carboxylating) (rxn03909_c0), EC 2.2.1.7
   Pyruvate + H+ + Glyceraldehyde3-phosphate => 1-deoxy-D-xylulose5-phosphate + CO2  (cytosol)
   Genes: CDE13970.1
2. ATP:thiamine diphosphotransferase (rxn00440_c0), EC 2.7.6.2
   ATP + Thiamin => AMP + TPP + H+  (cytosol)

long-chain fatty acid activation
1. acyl-coenzyme A ligase (rxn09449_c0), EC 6.2.1.3
   ATP + CoA + ocdca => PPi + AMP + H+ + strcoa  (cytosol)
   Genes: CDE14670.1 or CDE14453.1 or CDE15118.1
2. acyl-coenzyme A ligase (rxn05736_c0), EC 6.2.1.3
   ATP + CoA + Myristic acid => PPi + AMP + H+ + Myristoyl-CoA  (cytosol)
   Genes: CDE14670.1 or CDE14453.1 or CDE15118.1

Glycerolipid metabolism
1. Glycerol:NAD+ oxidoreductase (rxn00763_c0), EC 1.1.1.-, 1.1.1.1, 1.1.1.21
   NAD + Glycerol <=> NADH + H+ + D-Glyceraldehyde  (cytosol)
   Genes: CDE13802.1

sedoheptulose bisphosphate bypass
1. ATP:Sedoheptulose 7-phosphate 1-phosphotransferase (rxn01343_c0), EC 2.7.1.11
   ATP + Sedoheptulose7-phosphate => ADP + H+ + Sedoheptulose 1,7-bisphosphate  (cytosol)
   Genes: CDE14019.1

methylerythritol phosphate pathway I
1. rxn43581_c0, EC 1.17.7.3
   Oxidized-flavodoxins + H2O + 1-Hydroxy-2-methyl-2-butenyl 4-diphosphate <=> 2-C-methyl-D-erythritol2-4-cyclodiphosphate + Reduced-flavodoxins + 2 H+  (cytosol)
   Genes: CDE13817.1

glycogen degradation I
1. maltodextrin phosphorylase (rxn26127_c0), EC 2.4.1.1
   Phosphate + Maltotetraose => Amylotriose + Glucose-1-phosphate  (cytosol)
   Genes: CDE15111.1

Nitrogen metabolism
1. carbamate hydro-lyase (rxn05064_c0), EC 3.5.1.110, 4.2.1.104
   Carbamate + 2 H+ => CO2 + NH3  (cytosol)

Arginine and proline metabolism
1. L-glutamate 5-semialdehyde dehydratase (spontaneous) (rxn02374_c0)
   L-Glutamate5-semialdehyde => 1-Pyrroline-5-carboxylate + H2O + H+  (cytosol)

Lysine degradation
1. 6-Amino-2-oxohexanoate cyclation (rxn02916_c0)
   2-Oxo-6-aminocaproate => delta1-Piperideine-2-carboxylate + H2O + H+  (cytosol)

Valine, leucine and isoleucine biosynthesis
1. 2-Oxo-4-methyl-3-carboxypentanoate decarboxylation (rxn01208_c0)
   2-isopropyl-3-oxosuccinate + H+ => 4MOP + CO2  (cytosol)

Tryptophan metabolism
1. rxn02989 (rxn02989_c0)
   2-Amino-3-carboxymuconate semialdehyde => Quinolinate + H2O  (cytosol)

L-lysine degradation VII
1. RXN-8243 (rxn24718_c0)
   H2O2 + 2-Oxo-6-aminocaproate => 5-Aminopentanoate + H2O + CO2  (cytosol)

superpathway of chorismate metabolism
1. 1,4-dihydroxy-2-naphthoate octaprenyltransferase (rxn08333_c0), EC 2.5.1.74
   1-4-Dihydroxy-2-naphthoate + Farnesylfarnesylgeraniol => 2-Demethylmenaquinol 8 + CO2 + PPi  (cytosol)
2. S-adenosylmethione:2-demthylmenaquinole methyltransferase (menaquinone 8) (rxn08130_c0), EC 2.1.1.163
   S-Adenosyl-L-methionine + 2-Demethylmenaquinol 8 => S-Adenosyl-homocysteine + H+ + Menaquinol 8  (cytosol)

poly(ribitol phosphate) wall teichoic acid biosynthesis I (B. subtilis)
1. UDP-N-acetyl-D-mannosamine:N-acetyl-beta-D-glucosaminyldiphosphoundecaprenol beta-1,4-N-acetylmannosaminyltransferase (rxn03852_c0), EC 2.4.1.187
   UDP-N-acetyl-D-mannosamine + Undecaprenyl diphospho N-acetyl-glucosamine => N-Acetyl-beta-D-mannosaminyl-1,4-N-acetyl-D- glucosaminyldiphosphoundecaprenol + UDP  (cytosol)

Riboflavin metabolism
1. ATP:riboflavin 5'-phosphotransferase (rxn00392_c0), EC 2.7.1.26
   ATP + Riboflavin => ADP + FMN + H+  (cytosol)
2. ATP:FMN adenylyltransferase (rxn00122_c0), EC 2.7.7.2
   ATP + FMN => PPi + FAD  (cytosol)

glycine betaine biosynthesis IV (from glycine)
1. S-adenosyl-L-methionine:N,N-dimethylglycine N-methyltransferase (rxn05011_c0), EC 2.1.1.-, 2.1.1.157, 2.1.1.161
   S-Adenosyl-homocysteine + H+ + BET => S-Adenosyl-L-methionine + Dimethylglycine  (cytosol)
2. S-adenosyl-L-methionine:sarcosine N-methyltransferase (rxn05010_c0), EC 2.1.1.-, 2.1.1.156, 2.1.1.157
   Dimethylglycine + S-Adenosyl-homocysteine + H+ => Sarcosine + S-Adenosyl-L-methionine  (cytosol)

choline-O-sulfate degradation
1. Choline sulfate sulfohydrolase (rxn00756_c0), EC 3.1.6.6
   H2O + Choline sulfate => Sulfate + H+ + Choline  (cytosol)

trehalose biosynthesis I
1. UDPglucose:D-glucose-6-phosphate 1-alpha-D-glucosyltransferase (rxn00605_c0), EC 2.4.1.15
   UDP + Trehalose 6-phosphate => UDP-glucose + D-glucose-6-phosphate  (cytosol)

pyridoxal 5'-phosphate biosynthesis II
1. pyridoxal 5'-phosphate synthase (glutamine hydrolyzing) (rxn21635_c0), EC 4.3.3.6
   L-Glutamine + ribose-5-phosphate + Glyceraldehyde3-phosphate => 3 H2O + Phosphate + Pyridoxal phosphate + L-Glutamate + H+  (cytosol)

UDP-N-acetylmuramoyl-pentapeptide biosynthesis III (meso-diaminopimelate containing)
1. rxn47267_c0, EC 6.3.2.aa
   ATP + L-Glutamate + UDP-N-acetylmuramoyl-L-alanine => UDP-N-acetyl-alpha-D-muramoyl-L-alanyl-L-glutamate + ADP + Phosphate + H+  (cytosol)
2. rxn41387_c0, EC 5.1.1.e
   H2O + ATP + UDP-N-acetyl-alpha-D-muramoyl-L-alanyl-L-glutamate => PPi + AMP + 2 H+ + UDP-N-acetylmuramoyl-L-alanyl-D-glutamate  (cytosol)

mixed acid fermentation
1. phosphate:oxaloacetate carboxy-lyase (phosphorylating) (rxn20508_c0), EC 4.1.1.31
   Phosphate + Oxaloacetate => Phosphoenolpyruvate + H2CO3  (cytosol)

L-cysteine degradation II
1. rxn47875_c0
   L-Cysteine => H+ + H2S + Dehydroalanine  (cytosol)

ATP biosynthesis
1. coupling factors (F0, F1 and CF1) (rxn10042_c0), EC 3.6.3.14, 7.1.2.2
   ADP [cytosol] + Phosphate [cytosol] + 4 H+ [extracellular space] => H2O [cytosol] + ATP [cytosol] + 3 H+ [cytosol]